Naphthalene degradation in Staphylococcus aureus (strain bovine RF122 / ET3-1)
Subsystem of Path2Models BMID000000140216, a genome-scale metabolic model of Staphylococcus aureus (strain bovine RF122 / ET3-1). It holds 6 reactions and 4 genes.
The model assigns no subsystems; reactions are grouped by the KEGG pathway of their KEGG reaction, so a group may be only a fragment of its pathway. Arrows are two-way because the pipeline did not curate directions.

1. salicylate,NADPH:oxygen oxidoreductase (5-hydroxylating), EC 1.14.13.-
   H2O + NADP(+) + 2,5-dihydroxybenzoate ⇌ H(+) + salicylate + dioxygen + NADPH  (intracellular)
   Genes: SAB2181c
   KEGG R07710

2. R06916, EC 1.14.13.-
   H2O + (1-naphthyl)methanol + NAD(+) ⇌ H(+) + NADH(2-) + dioxygen + 1-methylnaphthalene  (intracellular)
   Genes: SAB2181c
   KEGG R06916

3. 1-hydroxymethylnaphthalene:NAD+ oxidoreductase, EC 1.1.1.1
   H(+) + NADH(2-) + 1-naphthaldehyde ⇌ (1-naphthyl)methanol + NAD(+)  (intracellular)
   Genes: SAB0089 or SAB0557 or SAB1296c
   KEGG R06917

4. R06926, EC 1.14.13.-
   H2O + (2-naphthyl)methanol + NAD(+) ⇌ H(+) + NADH(2-) + dioxygen + 2-methylnaphthalene  (intracellular)
   Genes: SAB2181c
   KEGG R06926

5. (2-naphthyl)methanol:NAD+ oxidoreductase, EC 1.1.1.1, 1.1.1.90
   H(+) + NADH(2-) + 2-naphthaldehyde ⇌ (2-naphthyl)methanol + NAD(+)  (intracellular)
   Genes: SAB0089 or SAB0557 or SAB1296c
   KEGG R06927

6. R07709, EC 1.14.13.-
   H2O + NAD(+) + 2,5-dihydroxybenzoate ⇌ H(+) + NADH(2-) + salicylate + dioxygen  (intracellular)
   Genes: SAB2181c
   KEGG R07709

Genes: SAB2181c, SAB0089, SAB0557, SAB1296c